Exchange and demand reactions in Klebsiella aerogenes KCTC 2190
Subsystem of EMBL GEMs Klebsiella aerogenes KCTC 2190, a genome-scale metabolic model of Klebsiella aerogenes KCTC 2190. It holds 317 reactions.

Boundary reactions, extracellular space, both ways: (R)-Propane-1,2-diol; D-Glucose; H2O; 1,4-alpha-D-glucan; 2',3'-Cyclic AMP; 2',3'-Cyclic CMP; 2',3'-Cyclic GMP; 2',3'-Cyclic UMP; 2,3-diaminopropionate; Meso-2,6-Diaminoheptanedioate; H+; 2-Phosphoglycolate; 3,4-Dihydroxyphenylacetaldehyde; L-Leucine; 3'-AMP; 3'-cmp; 3'-GMP; 3 Hydroxyphenylacetic acid; 3-Hydroxypropanoate; L-alanine-D-glutamate-meso-2,6-diaminoheptanedioate; 3'-UMP; 4-Hydroxybenzaldehyde; 4-Hydroxybenzoate; 4-Hydroxyphenylacetaldehyde; L-Alanine; 4-Hydroxy-L-threonine; Chloride; L-alanine-D-glutamate-meso-2,6-diaminoheptanedioate-D-alanine; 5-Dehydro-D-gluconate; L-Arabinose; 4-Aminobutanoate; Acetoacetate; Acetaldehyde; N-Acetyl-D-galactosamine 1-phosphate; N-Acetyl-D-galactosamine; N-Acetyl-D-glucosamine 1-phosphate; N-Acetyl-D-glucosamine; Acetate; Choline; N-Acetyl-D-mannosamine; N-Acetylmuramate; N-Acetylneuraminate; 4-Amino-4-deoxy-L-arabinose modified core oligosaccharide lipid A; Phosphate; O-Acetyl-L-serine; Adenosine; Inosine; Ammonium; Adenine; Agmatine; 2-Oxoglutarate; L-Malate; D-Alanyl-D-alanine; L-Asparagine; L-Cysteine; D-Alanine; L-Glutamine; Glycine; L-Serine; L-Threonine; L-Arginine; Allantoin; AMP; Cys-Gly; Maltose; Maltotriose; N-Acetyl-D-glucosamine(anhydrous)N-Acetylmuramic acid; D Arabinose; Fe3+; Arbutin; L-Lysine; Ornithine; L-Ascorbate; L-Aspartate; L-Phenylalanine; Arsenite; Arsenate; Potassium; L-Proline; Beta-Alanine; Cellobiose; Methanol; Alpha Methyl D glucoside; Beta Methylglucoside; Butanesulfonate; Butyrate (n-C4:0); Benzoate; Calcium; 1,5-Diaminopentane; Choline sulfate; N,N'-diacetylchitobiose; Citrate; Magnesium; Mn2+; Co2+; Zinc; Succinate; Formate; Cold adapted KDO(2)-lipid (A); Oxalate; CMP; CO2; Core oligosaccharide lipid A; Core oligosaccharide lipid A diphosphate; L-Carnitine; Cytosine; Cu2+; Cu+; Hydrogen cyanide; Cyanate; O2; D-Cysteine; L-Glutamate; Cytidine; Diacetyl; Deoxyadenosine; Deoxyinosine; DAMP; Decanoate (n-C10:0); DCMP; Deoxycytidine; Dodecanoate (n-C12:0); 2-Dehydro-3-deoxy-D-gluconate; DGMP; Deoxyguanosine; Dihydroxyacetone; DIMP; D-Lactate; Dimethyl sulfide; Dimethyl sulfoxide; Dopamine; D-Serine; DTMP; DUMP; Deoxyuridine; 1-deoxy-D-xylulose; (enterobacterial common antigen)x4 core oligosaccharide lipid A; Phosphoethanolamine KDO(2)-lipid (A); D-Galacturonate; Hexadecanoate (n-C16:0); Hexadecenoate (n-C16:1); Octadecanoate (n-C18:0); Octadecenoate (n-C18:1); Tetradecanoate (n-C14:0); Ethanolamine; Ethanesulfonate; Ethanol; H2; D-Fructose 6-phosphate; Formaldehyde.

Boundary reactions, extracellular space, both ways: Fe2+; Ferric 2,3-dihydroxybenzoylserine; Enterochelin; Fe-enterobactin; Ferroxamine; Ferroxamine minus Fe(3); D-Fructose; D-Fructuronate; L-Fucose; Fumarate; D-Glucose 1-phosphate; Sn-Glycero-3-phosphocholine; Sn-Glycero-3-phosphoethanolamine; Glycerophosphoglycerol; Sn-Glycero-3-phospho-1-inositol; Glycerophosphoserine; D-Glucose 6-phosphate; Alpha-D-Galactose 1-phosphate; D-Galactose; Beta D-Galactose; L-Galactonate; D-Galactonate; D-Galactarate; Galactitol; D-Glucosamine 6-phosphate; D-Glucosamine; GDP; Reduced glutathione; D-Gluconate; D-Glucarate; D-Glucuronate 1-phosphate; D-Glucuronate; Glycerol 3-phosphate; D-Glyceraldehyde; Glycine betaine; Glycerol 2-phosphate; (R)-Glycerate; Glycolate; Glycerol; GMP; Guanosine; Hydrogen peroxide; GTP; Guanine; Hydrogen sulfide; 3-hydroxycinnamic acid; L-Histidine; L-Homoserine; 4-Hydroxyphenylacetate; 3-(3-hydroxy-phenyl)propionate; Hydroquinone; Hypoxanthine; Hexanoate (n-C6:0); Taurine; Isocitrate; L-Idonate; L-Isoleucine; IMP; Indole; Myo-Inositol; Isethionic acid; KDO(2)-lipid IV(A); Lactose; L-alanine-D-glutamate; L-alanine-L-glutamate; KDO(2)-lipid (A); Hepta-acylated core oligosaccharide lipid A (E. coli); Hepta-acylated KDO(2)-lipid (A); Lipoate; L-Lactate; L-Lyxose; D-Malate; Maltohexaose; Maltopentaose; Maltotetraose; D-Mannose 6-phosphate; D-Mannose; 2(alpha-D-Mannosyl)-D-glycerate; Melibiose; L-Methionine; L-Methionine Sulfoxide; L-methionine-R-sulfoxide; S-Methyl-L-methionine; D-Mannitol; Molybdate; Methanesulfonate; Nitrous oxide; Nicotinate; NMN; Nitrite; UMP; N Ribosylnicotinamide C11H15N2O5; Nitrate; Nitric oxide; Uridine; Oxaloacetate; Octanoate (n-C8:0); Orotate; Phenylacetaldehyde; Phenylacetic acid; Phenethylamine; (R)-Pantothenate; Propanal; Propionate (n-C3:0); 1-Propanol; Phenylpropanoate; Phosphonate; L-Prolinylglycine; O-Phospho-L-serine; Putrescine; Pyruvate; Quinate; UDPglucose; Sulfate; L-Tryptophan; L-Tyrosine; L-Valine; Alpha-D-Ribose 5-phosphate; Raffinose; Ribitol; Spermidine; Thiocyanate; UDPgalactose; Urea; D-Ribose; L-Rhamnose; Salmochelin-S4-Fe-III; Salmochelin-S4; D-Sorbitol; Shikimate; Sulfite; Sulfur; Sucrose; Sulfoacetate; D-tartrate; L-tartrate; Tetrathionate; Thiamin; Thymidine; Thymine; L-Threonine O-3-phosphate; Trimethylamine; Trimethylamine N-oxide; Toluene; Trehalose; Thiosulfate; Tetradecenoate (n-C14:1); Tyramine; Phosphotyrosine; UDP-N-acetyl-D-glucosamine.

Boundary reactions, extracellular space, both ways: UDP-N-acetyl-D-galactosamine; UDP-D-glucuronate; Uracil; Vanillin; Xanthine; Xanthosine 5'-phosphate; Xanthosine; D-Xylose; L-Xylulose.

Boundary reactions, cytosol, leaves the system: 2-Octaprenyl-6-hydroxyphenol; 4-Hydroxy-benzyl alcohol; 5'-deoxyribose; Bis-molybdopterin guanine dinucleotide; Heme O; 4-hydroxy-5-methyl-3(2H)-furanone; Lipoate (protein bound); Siroheme.